Ubiquinone and other terpenoid-quinone biosynthesis in Lacticaseibacillus casei
Subsystem of Lactobacillus casei strain P1 (Tjmoutinho/Lactobacillus), a genome-scale metabolic model of Lacticaseibacillus casei. It holds 7 reactions and 6 genes.
The model file names no subsystems; reactions are grouped by the subsystem or pathway that their identifiers have in BiGG, VMH, KEGG or MetaCyc, so a group may be only a fragment of its pathway.

1. L-Tyrosine:2-oxoglutarate aminotransferase, EC 2.6.1.1, 2.6.1.5, 2.6.1.57
   2-Oxoglutarate + L-Tyrosine <=> L-Glutamate + p-hydroxyphenylpyruvate  (cytosol)
   Genes: (1582__SBML_DOTiSBML_DOT__peg_._3074 or 1582__SBML_DOTiSBML_DOT__peg_._584) or (1582__SBML_DOTiSBML_DOT__peg_._1875 or 1582__SBML_DOTiSBML_DOT__peg_._2196) or (1582__SBML_DOTiSBML_DOT__peg_._1017 or 1582__SBML_DOTiSBML_DOT__peg_._1028)

2. rxn03397_c, EC 2.1.1.201
   S-Adenosyl-L-methionine + 2-Octaprenyl-6-methoxy-1,4-benzoquinone => S-Adenosyl-homocysteine + H+ + 2-Octaprenyl-3-methyl-6-methoxy-1,4-benzoquinone  (cytosol)

3. 2-Octaprenyl-3-methyl-6-methoxy-1,4-benzoquinone ,NADPH2:oxygen oxidoreductase, EC 1.14.13.-
   NADPH + O2 + H+ + 2-Octaprenyl-3-methyl-6-methoxy-1,4-benzoquinone => H2O + NADP + 2-Octaprenyl-3-methyl-5-hydroxy-6-methoxy-1,4-benzoquinone  (cytosol)

4. 3-demethylubiquinone-9 3-o-methyltransferase, EC 2.1.1.64
   S-Adenosyl-L-methionine + 2-Octaprenyl-3-methyl-5-hydroxy-6-methoxy-1,4-benzoquinone => S-Adenosyl-homocysteine + H+ + Ubiquinone-8  (cytosol)

5. all-trans-octaprenyl-diphosphate:4-hydroxybenzoate 3-octaprenyltransferase, EC 2.5.1.-, 2.5.1.39
   4-Hydroxybenzoate + Farnesylfarnesylgeraniol => PPi + H+ + 3-Octaprenyl-4-hydroxybenzoate  (cytosol)

6. 3-octaprenyl-4-hydroxybenzoate carboxy-lyase, EC 4.1.1.-
   H+ + 3-Octaprenyl-4-hydroxybenzoate => CO2 + 2-Octaprenylphenol  (cytosol)

7. S-adenosyl-L-methionine:3-(all-trans-octaprenyl)benzene-1,2-diol 2-O-methyltransferase, EC 2.1.1.222
   S-Adenosyl-L-methionine + 2-Octaprenyl-6-hydroxyphenol => S-Adenosyl-homocysteine + H+ + 2-Octaprenyl-6-methoxyphenol  (cytosol)